One subsystem of Cecum.out.p_ctg.gfa.seq.fa.len.circular.fa.045 (ParkinsonLab/ChickenGIT_modeling), a genome-scale metabolic model of an organism or community that the file does not name: 3 reactions and 1 gene.

1. Deoxyguanosine:orthophosphate ribosyltransferase, EC 2.4.2.2, 2.4.2.4
   Phosphate + Deoxyguanosine <-> deoxyribose-1-phosphate + Guanine  (cytosol)
   Genes: Cecum_out_p_ctg_gfa_seq_fa_len_circular__1602709_1603887

2. deoxyuridine:orthophosphate 2-deoxy-D-ribosyltransferase, EC 2.4.2.2, 2.4.2.4
   Phosphate + Deoxyuridine <-> Uracil + deoxyribose-1-phosphate  (cytosol)
   Genes: Cecum_out_p_ctg_gfa_seq_fa_len_circular__1602709_1603887

3. Deoxyinosine:orthophosphate ribosyltransferase, EC 2.4.2.2, 2.4.2.4
   Phosphate + Deoxyinosine <-> deoxyribose-1-phosphate + HYXN  (cytosol)
   Genes: Cecum_out_p_ctg_gfa_seq_fa_len_circular__1602709_1603887

Subsystem: guanosine nucleotides degradation III